Sphingolipid metabolism in Lactobacillus acidophilus La-14
Subsystem of 1314884.3 (emmamglass/ProbioticsAndWomensHealth), a genome-scale metabolic model of Lactobacillus acidophilus La-14. It holds 3 reactions and 5 genes.
The model file names no subsystems; reactions are grouped by the subsystem or pathway that their identifiers have in BiGG, VMH, KEGG or MetaCyc, so a group may be only a fragment of its pathway.
Gene identifiers with a prefix, such as lac:LBA1468, appear to be sequence matches in KEGG and can belong to other species.

reaction | equation | compartment | EC | gene rule | PMID
rxn15402_c: R06099 | LacCer + H2O <=> alpha-D-Galactose + Glucocerebroside | cytosol | 3.2.1.23 | lac:LBA1468 or lrs:PX52LOC_03356 or lac:LBA1467 | -
rxn33707_c: Digalactosylceramide galactohydrolase | Digalactosylceramide + H2O <=> Cerebroside + beta D-Galactose | cytosol | 3.2.1.22 | lac:LBA1438 | -
rxn06798_c: Sulfatide sulfohydrolase | Sulfatide + H2O <=> Sulfate + H+ + Cerebroside | cytosol | 3.1.6.1, 3.1.6.8 | vir:X953_15095 | -

Genes: lac:LBA1468, lrs:PX52LOC_03356, lac:LBA1467, lac:LBA1438, vir:X953_15095